AGORA2 Campylobacter jejuni subsp jejuni 1336: CoA synthesis
Organism: Campylobacter jejuni subsp jejuni 1336
12 reactions and 9 genes.

reaction | equation | compartment | EC | gene rule | PMID
ACPS1: acyl-carrier protein synthase | apoprotein + CoA → acyl carrier protein + H+ + adenosine 3,5-bismonophosphate(4-) | cytosol | 2.7.8.7 | C1336_RS01190 | -
r0578: ATP:Pantothenate 4-Phosphotransferase | ATP + pantetheine ⇌ ADP + H+ + Pantetheine 4-phosphate | cytosol | 2.7.1.33 | 683082.3.1570_9.peg | -
PTPAT: Phosphopantetheine Adenylyltransferase (Ec 2.7.7.3) | ATP + H+ + Pantetheine 4-phosphate → Dephospho-CoA + Diphosphate | cytosol | - | 683082.3.186_15.peg | -
DPCOAK: Dephospho Coenzyme A Kinase | ATP + Dephospho-CoA → ADP + CoA + H+ | cytosol | 2.7.1.24 | 683082.3.1172_12.peg | -
2DHPL: 2 dehydropantoate formaldehyde lyase 3 methyl 2 oxobutanoate forming | 2-Dehydropantoate ⇌ 3-methyl-2-oxobutanoate + formaldehyde | cytosol | - | C1336_RS03260 | -
MOHMT: 3-methyl-2-oxobutanoate hydroxymethyltransferase | 3-methyl-2-oxobutanoate + H2O + 5,10-Methylenetetrahydrofolate → 2-Dehydropantoate + 5,6,7,8-Tetrahydrofolate | cytosol | 2.1.2.11 | C1336_RS03260 | -
DPRr: 2 dehydropantoate 2 reductase | 2-Dehydropantoate + H+ + NADPH ⇌ NADP+ + (R)-Pantoate | cytosol | 1.1.1.169 | WP_002861333.1 or C1336_RS05135 | -
PANTS: pantothenate synthase | beta-alanine + ATP + (R)-Pantoate → AMP + H+ + (R)-Pantothenate + Diphosphate | cytosol | 6.3.2.1 | - | -
PNTK: Pantothenate Kinase | ATP + (R)-Pantothenate → D-4-Phosphopantothenate + ADP + H+ | cytosol | 2.7.1.33 | 683082.3.1570_9.peg | -
PPNCL3: Phosphopantothenate-Cysteine Ligase | D-4-Phosphopantothenate + ATP + L-cysteine → N-((R)-4-Phosphopantothenoyl)-L-cysteine + AMP + H+ + Diphosphate | cytosol | 6.3.2.-, 6.3.2.5 | C1336_RS04380 | -
PPCDC: Phosphopantothenoylcysteine Decarboxylase | N-((R)-4-Phosphopantothenoyl)-L-cysteine + H+ → CO2 + Pantetheine 4-phosphate | cytosol | 4.1.1.36 | 683082.3.244.peg | -
r0671: (R)-4-Phosphopantothenate:L-Cysteine Ligase Ec:6.3.2.5 | D-4-Phosphopantothenate + CTP + L-cysteine → N-((R)-4-Phosphopantothenoyl)-L-cysteine + CMP + H+ + Diphosphate | cytosol | 6.3.2.5 | 683082.3.244.peg | -

Genes: C1336_RS03260, C1336_RS01190, 683082.3.1172_12.peg, WP_002861333.1, C1336_RS05135, 683082.3.1570_9.peg, 683082.3.244.peg, C1336_RS04380, 683082.3.186_15.peg